Energy Production and Conversion in an organism or community that the file does not name
Subsystem of SRR9219860.asm1 (Gibbons-Lab/2021_microbiome_course_data), a genome-scale metabolic model of an organism or community that the file does not name. It holds 11 reactions and 9 genes.
The model file names no subsystems; reactions are grouped by the subsystem or pathway that their identifiers have in BiGG, VMH, KEGG or MetaCyc, so a group may be only a fragment of its pathway.

reaction | equation | compartment | EC | gene rule | PMID
Salicin 6-phosphate glucohydrolase | H2O + Salicin 6-phosphate <-> 2-(Hydroxymethyl)phenol + Beta D glucose 6 phosphate | cytosol | - | k141_1056_259 | -
Acylphosphatase (2) | Acetyl phosphate + H2O -> Acetate + H+ + Phosphate | cytosol | - | k141_263_47 | -
Acetyl-CoA synthetase | Acetate + ATP + CoA -> Acetyl-CoA + AMP + Diphosphate | cytosol | - | k141_244_64 | -
Isocitrate:NADP+ oxidoreductase (decarboxylating) | Isocitrate + NADP+ <-> H+ + NADPH + Oxalosuccinate | cytosol | - | k141_1589_110 | -
Oxalosuccinate carboxy-lyase (2-oxoglutarate-forming) | H+ + Oxalosuccinate -> 2-Oxoglutarate + CO2 | cytosol | - | k141_1589_110 | -
Lactate-quinone oxidoreductase | L-Lactate + Menaquinone 7 -> Menaquinol 7 + Pyruvate | cytosol | - | k141_2146_42 | -
Pyruvate:menaquinone oxidoreductase | H2O + Menaquinone 7 + Pyruvate -> Acetate + CO2 + Menaquinol 7 | cytosol | - | k141_373_12 | -
Malate dehydrogenase (menaquinone 7 as acceptor) | L-Malate + Menaquinone 7 -> Menaquinol 7 + Oxaloacetate | cytosol | - | k141_2146_42 | -
Phosphofructokinase (s7p) | ATP + Sedoheptulose 7-phosphate -> ADP + Sedoheptulose 1,7-bisphosphate + H+ | cytosol | - | k141_229_47 | -
Glyceraldehyde-3-phosphate dehydrogenase | Glyceraldehyde 3-phosphate + NAD+ + Phosphate -> 3-Phospho-D-glyceroyl phosphate + NADH + H+ | cytosol | - | k141_1306_32 | -
Glyceraldehyde-3-phosphate dehydrogenase (NADP) | 3-Phospho-D-glyceroyl phosphate + NADPH + H+ -> Glyceraldehyde 3-phosphate + NADP+ + Phosphate | cytosol | - | k141_1056_287 | -